One subsystem of 1262829.0 (lanl/friendlyNets), a genome-scale metabolic model of Clostridium sp. CAG:628: 3 reactions.
The model file names no subsystems; reactions are grouped by the subsystem or pathway that their identifiers have in BiGG, VMH, KEGG or MetaCyc, so a group may be only a fragment of its pathway.

1. carbamate hydro-lyase, EC 3.5.1.110, 4.2.1.104
   Carbamate + 2 H+ → CO2 + NH3  (cytosol)

2. ammonium-hydroxide:NADP+ oxidoreductase, EC 1.6.6.-, 1.7.1.15, 1.7.1.4
   Nitrite + 3 NADH + 5 H+ → 2 H2O + 3 NAD + NH3  (cytosol)

3. ammonia:ferricytochrome-c oxidoreductase, EC 1.7.2.2
   6 Cytochrome c2+ + 8 H+ + Nitrite → 6 Cytochrome c3+ + 2 H2O + NH3  (cytosol)

Subsystem: Nitrogen metabolism